Cofactor and Prosthetic Group Metabolism in Escherichia coli (genome 562.58452)
Subsystem of BiGGr 562_58452, a genome-scale metabolic model of Escherichia coli (genome 562.58452). It holds 5 reactions and 7 genes.
The model file names no subsystems; reactions are grouped by the subsystem or pathway that their identifiers have in BiGG, VMH, KEGG or MetaCyc, so a group may be only a fragment of its pathway.

reaction | equation | compartment | EC | gene rule | PMID
riboflavin synthase | 5-amino-6-(D-ribitylamino)uracil + (2S)-2-hydroxy-3-oxobutyl phosphate(2-) => 6,7-dimethyl-8-(1-D-ribityl)lumazine + 2 H2O + phosphate | cytosol | - | OKBOCJPD_03302 | -
pyridoxal kinase | ATP(4-) + pyridoxal => ADP(3-) + hydron + pyridoxal 5'-phosphate(2-) | cytosol | - | OKBOCJPD_01257 or OKBOCJPD_02056 | -
superoxide dismutase | 2 hydron + 2 superoxide => hydrogen peroxide + dioxygen | cytosol | - | OKBOCJPD_04214 or OKBOCJPD_02036 | -
hydroxyethylthiazole kinase | 5-(2-hydroxyethyl)-4-methylthiazole + ATP(4-) => 4-methyl-5-(2-phosphonatooxyethyl)thiazole(2-) + ADP(3-) + hydron | cytosol | - | OKBOCJPD_01588 | -
phosphopantothenate-cysteine ligase | (R)-4'-phosphonatopantothenate(3-) + CTP(4-) + L-cysteine zwitterion => N-[(R)-4-phosphonatopantothenoyl]-L-cysteinate(3-) + cytidine 5'-monophosphate(2-) + hydron + diphosphate(3-) | cytosol | - | OKBOCJPD_00072 | -

Genes: OKBOCJPD_03302, OKBOCJPD_01257, OKBOCJPD_02056, OKBOCJPD_01588, OKBOCJPD_00072, OKBOCJPD_04214, OKBOCJPD_02036